Organism: Homo sapiens
Category: Metabolic

Description
A triglyceride (TG, triacylglycerol, TAG, or triacylglyceride) is an ester derived from glycerol and three fatty acids. Triglycerides are the main constituents of body fat in humans and other animals, as well as vegetable fat. They are also present in the blood to enable the bidirectional transference of adipose fat and blood glucose from the liver, and are a major component of human skin oils. (Wikipedia) De novo biosynthesis of triglycerides is also known as the phosphatidic acid pathway, and it is mainly associated with the liver and adipose tissue. All membrane-localized enzymes are coloured dark green in the image. First, dihydroxyacetone phosphate (or glycerone phosphate) from glycolysis is used by the cytosolic enzyme glycerol-3-phosphate dehydrogenase [NAD(+)] to synthesize sn-glycerol 3-phosphate. Second, the mitochondrial outer membrane enzyme glycerol-3-phosphate acyltransferase esterifies an acyl-group to the sn-1 position of sn-glycerol 3-phosphate to form 1-acyl-sn-glycerol 3-phosphate (lysophosphatidic acid or LPA). The next three steps are localized to the endoplasmic reticulum membrane. The enzyme 1-acyl-sn-glycerol-3-phosphate acyltransferase converts LPA into phosphatidic acid (1,2-diacyl-sn-glycerol 3-phosphate) by esterifying an acyl-group to the sn-2 position of the glycerol backbone. Next, magnesium-dependent phosphatidate phosphatase catalyzes the conversion of phosphatidic acid into diacylglycerol. Last, the enzyme diacylglycerol O-acyltransferase synthesizes triacylglycerol from diacylglycerol and a fatty acyl-CoA.

Reactions
1. NADH + Dihydroxyacetone phosphate + Hydrogen Ion => NAD + Glycerol 3-phosphate; catalyst: Glycerol-3-phosphate dehydrogenase [NAD(+)], cytoplasmic (GPD1)
2. Isotetracosanoyl-CoA + Glycerol 3-phosphate => Coenzyme A + LPA(i-24:0/0:0); catalyst: Glycerol-3-phosphate acyltransferase 1, mitochondrial (GPAM)
3. LPA(i-24:0/0:0) + Isodocosanoyl-CoA => Coenzyme A + PA(i-24:0/i-22:0); catalyst: 1-acyl-sn-glycerol-3-phosphate acyltransferase alpha (AGPAT1)
4. PA(i-24:0/i-22:0) + Water => DG(i-24:0/i-22:0/0:0) + Phosphate; catalyst: Phosphatidate phosphatase LPIN1 (LPIN1)
5. DG(i-24:0/i-22:0/0:0) + Isodocosanoyl-CoA => Coenzyme A + TG(i-24:0/i-22:0/i-22:0); catalyst: Diacylglycerol O-acyltransferase 1 (DGAT1)

Linked pathways
Glycolysis via Dihydroxyacetone phosphate

Proteins
Glycerol-3-phosphate acyltransferase 1, mitochondrial (GPAM, Q9HCL2); Glycerol-3-phosphate dehydrogenase [NAD(+)], cytoplasmic (GPD1, P21695); 1-acyl-sn-glycerol-3-phosphate acyltransferase alpha (AGPAT1, Q99943); Diacylglycerol O-acyltransferase 1 (DGAT1, O75907); Phosphatidate phosphatase LPIN1 (LPIN1, Q14693)

Metabolites
Coenzyme A; DG(i-24:0/i-22:0/0:0); Dihydroxyacetone phosphate; Glycerol 3-phosphate; Hydrogen Ion; Isodocosanoyl-CoA; Isotetracosanoyl-CoA; LPA(i-24:0/0:0); NAD; NADH; PA(i-24:0/i-22:0); Phosphate; TG(i-24:0/i-22:0/i-22:0); Water

References
PMID 18238778, PMID 21873652, PMID 16214399, PMID 8944226, PMID 24549054, PMID 7772607, PMID 14702039, PMID 17974005

Pathway: De Novo Triacylglycerol Biosynthesis TG(i-24:0/i-22:0/i-22:0) (SMP0043291, PW044195)